Sulfur Metabolism (Butanesulfonate) (SMP0436530)

Organism: Acidaminococcus intestini RyC-MR95
Category: Metabolite Pathway / Metabolic
Propagated by homology from SMP0000940

Description:
The sulfur metabolism pathway starts in three possible ways. The first is the uptake of sulfate through an active transport reaction via a sulfate transport system containing an ATP-binding protein which hydrolyses ATP. Sulfate is converted by the sulfate adenylyltransferase enzymatic complex to adenosine phosphosulfate through the addition of adenine from a molecule of ATP, along with one phosphate group. Adenosine phosphosulfate is further converted to phoaphoadenosine phosphosulfate through an ATP hydrolysis and dehydrogenation reaction by the adenylyl-sulfate kinase. Phoaphoadenosine phosphosulfate is finally dehydrogenated and converted to sulfite by phosphoadenosine phosphosulfate reductase. This reaction requires magnesium, and adenosine 3',5'-diphosphate is the bi-product. A thioredoxin is also oxidized. Sulfite can also be produced from the dehydrogenation of cyanide along with the conversion of thiosulfate to thiocyanate by the thiosulfate sulfurtransferase enzymatic complex. Sulfite next undergoes a series of reactions that lead to the production of pyruvic acid, which is a precursor for pathways such as gluconeogenesis. The first reaction in this series is the conversion of sulfite to hydrogen sulfide through hygrogenation and the deoxygenation of sulfite to form a water molecule. The reaction is catalyzed by the sulfite reductase [NADPH] flavoprotein alpha and beta components. Siroheme, 4Fe-4S, flavin mononucleotide, and FAD function as cofactors or prosthetic groups. Hydrogen sulfide next undergoes dehydrogenation in a reversible reaction to form L-Cysteine and acetic acid, via the cysteine synthase complex and the coenzyme pyridoxal 5'-phosphate. L-Cysteine is dehydrogenated and converted to 2-aminoacrylic acid (a bronsted acid) and hydrogen sulfide(which may be reused) by a larger enzymatic complex composed of cysteine synthase A/B, protein malY, cystathionine-β-lyase, and tryptophanase, along with the coenzyme pyridoxal 5'-phosphate. 2-aminoacrylic acid isomerizes to 2-iminopropanoate, which along with a water molecule and a hydrogen ion is lastly converted to pyruvic acid and ammonium in a spontaneous fashion. The second possible initial starting point for sulfur metabolism is the import of taurine(an alternate sulfur source) into the cytoplasm via the taurine ABC transporter complex. Taurine, oxoglutaric acid, and oxygen are converted to sulfite by the alpha-ketoglutarate-dependent taurine dioxygenase. Carbon dioxide, succinic acid, and aminoacetaldehyde are bi-products of this reaction. Sulfite next enters pyruvic acid synthesis as already described. The third variant of sulfur metabolism starts with the import of an alkyl sulfate, in this case 1-butanesulfonate, into the cytoplasm via an aliphatic sulfonate ABC transporter complex which hydrolyses ATP. 1-butanesulfonate is dehydrogenated and along with oxygen is converted to sulfite and betaine aldehyde by the FMNH2-dependent alkanesulfonate monooxygenase enzyme. Water and flavin mononucleotide(which is used in a subsequent reaction as a prosthetic group) are also produced. Sulfite is next converted to pyruvic acid by the process already described.